Cardiolipin Biosynthesis CL(18:0/22:6(4Z,7Z,10Z,13Z,16Z,19Z)/14:0/20:2(11Z,14Z)) (SMP0651511)

Organism: Rattus norvegicus
Category: Metabolite Pathway / Metabolic
Propagated by homology from SMP0213631

Summary:
Cardiolipin (CL) is an important component of the inner mitochondrial membrane where it constitutes about 20% of the total lipid composition. It is essential for the optimal function of numerous enzymes that are involved in mitochondrial energy metabolism (Wikipedia). Cardiolipin biosynthesis occurs mainly in the mitochondria, but there also exists an alternative synthesis route for CDP-diacylglycerol that takes place in the endoplasmic reticulum. This second route may supplement this pathway. All membrane-localized enzymes are coloured dark green in the image. First, dihydroxyacetone phosphate (or glycerone phosphate) from glycolysis is used by the cytosolic enzyme glycerol-3-phosphate dehydrogenase [NAD(+)] to synthesize sn-glycerol 3-phosphate. Second, the mitochondrial outer membrane enzyme glycerol-3-phosphate acyltransferase esterifies an acyl-group to the sn-1 position of sn-glycerol 3-phosphate to form 1-acyl-sn-glycerol 3-phosphate (lysophosphatidic acid or LPA). Third, the enzyme 1-acyl-sn-glycerol-3-phosphate acyltransferase converts LPA into phosphatidic acid (PA or 1,2-diacyl-sn-glycerol 3-phosphate) by esterifying an acyl-group to the sn-2 position of the glycerol backbone. PA is then transferred to the inner mitochondrial membrane to continue cardiolipin synthesis. Fourth, magnesium-dependent phosphatidate cytidylyltransferase catalyzes the conversion of PA into CDP-diacylglycerol. Fifth, CDP-diacylglycerol--glycerol-3-phosphate 3-phosphatidyltransferase synthesizes phosphatidylglycerophosphate (PGP). Sixth, phosphatidylglycerophosphatase and protein-tyrosine phosphatase dephosphorylates PGP to form phosphatidylglycerol (PG). Last, cardiolipin synthase catalyzes the synthesis of cardiolipin by transferring a phosphatidyl group from a second CDP-diacylglycerol to PG. It requires a divalent metal cation cofactor.

References:
PMID 15057822, PMID 22673903, PMID 15489334, PMID 15632090